One subsystem of GCF_001424045 (apachecolab/GEM-Generation-Pipeline), a genome-scale metabolic model of an organism or community that the file does not name: 6 reactions and 2 genes.
The model file names no subsystems; reactions are grouped by the subsystem or pathway that their identifiers have in BiGG, VMH, KEGG or MetaCyc, so a group may be only a fragment of its pathway.

1. Nicotinic acid 6 Hydroxylase
   Nicotinate + 0.5 O2 → 6-Hydroxynicotinate  (cytosol)
   Genes: WP_062594686.1

2. 6 hydroxynicotinic acid monooxygenase, EC 1.14.13.114
   6-Hydroxynicotinate + 2 H+ + Nicotinamide adenine dinucleotide - reduced + O2 → CO2 + 2,5-Dihydroxypyridine + H2O + Nicotinamide adenine dinucleotide  (cytosol)
   Genes: WP_082476890.1

3. 2 5 dihydroxypyridine dioxygenase, EC 1.13.11.9
   2,5-Dihydroxypyridine + O2 → H+ + N-Formyl maleamic acid  (cytosol)

4. N Formyl maleate deformylase, EC 3.5.1.106
   H2O + N-Formyl maleamic acid → Formate + H+ + Maleamate  (cytosol)

5. Pyrazinamidase, EC 3.5.1.107
   H2O + Maleamate → Maleate + Ammonium  (cytosol)

6. Maleate cis trans isomerase, EC 5.2.1.1
   Maleate ⇌ Fumarate  (cytosol)

Subsystem: Aromatic Compounds Degradation, Nicotinic acid pathway